metaCycRxns (SysBioChalmers/RAVEN): CDP-diacylglycerol biosynthesis III
Organism: an organism or community that the file does not name
5 reactions.

1. RXN-9590, EC 2.3.1.274
   Acyl-[acyl-carrier protein] + Phosphate <-> Acyl carrier protein + Acyl-Phosphates

2. acyl phosphate:glycerol-3-phosphate acyltransferase, EC 2.3.1.275
   Acyl-Phosphates + Glycerol-3-phosphate -> ACYL-SN-GLYCEROL-3P + Phosphate

3. 1-acylglycerol-3-phosphate O-acyltransferase, EC 2.3.1.51
   Acyl-[acyl-carrier protein] + ACYL-SN-GLYCEROL-3P -> Acyl carrier protein + 1-acyl-2-hexadecenoyl-sn-glycero-3-phosphate

4. CDP diglyceride pyrophosphorylase, EC 2.7.7.41
   CTP + 1-acyl-2-hexadecenoyl-sn-glycero-3-phosphate + H+ -> CDP-DAG + PPi

5. sn-Glycerol-3-phosphate:NAD+ 2-oxidoreductase, EC 1.1.1.94
   Glycerone-phosphate + NADH-P-OR-NOP + H+ -> Glycerol-3-phosphate + NAD(P)+